One subsystem of 1408452.3 (emmamglass/ProbioticsAndWomensHealth), a genome-scale metabolic model of Mycobacterium genavense ATCC 51234: 17 reactions and 17 genes.
The model file names no subsystems; reactions are grouped by the subsystem or pathway that their identifiers have in BiGG, VMH, KEGG or MetaCyc, so a group may be only a fragment of its pathway.
The model names genes by KEGG entries, such as mfj:MFLOJ_41250. These are probably homologs, not this organism's own genes.

1. (S)-2-acetolactate pyruvate-lyase (carboxylating), EC 2.2.1.6, 4.1.3.18
   2 Pyruvate + H+ -> CO2 + (2S)-2-hydroxy-2-methyl-3-oxobutanoate  (cytosol)
   Genes: mfj:MFLOJ_41250 or mfj:MFLOJ_06510 or mfj:MFLOJ_30780 or msa:Mycsm_04004 or mfj:MFLOJ_17330 or mfj:MFLOJ_17320 or mfj:MFLOJ_25170

2. (R)-2,3-Dihydroxy-3-methylbutanoate:NADP+ oxidoreductase (isomerizing), EC 1.1.1.86
   NADPH + H+ + (2S)-2-hydroxy-2-methyl-3-oxobutanoate <-> NADP + (2R)-2,3-dihydroxy-3-methylbutanoate  (cytosol)
   Genes: mit:OCO_36690

3. (R)-2,3-Dihydroxy-3-methylbutanoate hydro-lyase, EC 4.2.1.9
   (2R)-2,3-dihydroxy-3-methylbutanoate -> H2O + 3-Methyl-2-oxobutanoate  (cytosol)
   Genes: mfj:MFLOJ_31380

4. 2-Isopropylmalate Synthase, EC 2.3.3.13, 4.1.3.12
   H2O + Acetyl-CoA + 3-Methyl-2-oxobutanoate -> 2-Isopropylmalate + CoA + H+  (cytosol)
   Genes: req:REQ_41410 or mfj:MFLOJ_38930 or sku:Sulku_2675

5. Isopropylmalate Isomerase, EC 4.2.1.33
   2-Isopropylmalate <-> 2-Isopropylmaleate + H2O  (cytosol)
   Genes: mfj:MFLOJ_17200 or mfj:MFLOJ_17190 or acry:AC20117_22645

6. Isopropylmalate Isomerase, EC 4.2.1.33
   3-Isopropylmalate <-> H2O + 2-Isopropylmaleate  (cytosol)
   Genes: mfj:MFLOJ_17200 or mfj:MFLOJ_17190 or acry:AC20117_22645

7. Valine--Pyruvate Aminotransferase, EC 2.6.1.66
   Pyruvate + L-Valine <-> L-Alanine + 3-Methyl-2-oxobutanoate  (cytosol)
   Genes: mfj:MFLOJ_29570

8. (S)-2-Acetolactate methylmutase, EC 1.1.1.86, 5.4.99.3
   (2S)-2-hydroxy-2-methyl-3-oxobutanoate <-> 2-Oxo-3-hydroxyisovalerate  (cytosol)
   Genes: mit:OCO_36690

9. (R)-2,3-Dihydroxy-3-methylbutanoate:NADP+ oxidoreductase, EC 1.1.1.86
   NADP + 2,3-Dihydroxy-isovalerate <-> NADPH + H+ + 2-Oxo-3-hydroxyisovalerate  (cytosol)
   Genes: mit:OCO_36690

10. (2R,3S)-3-isopropylmalate:NAD+ oxidoreductase, EC 1.1.1.85
   3-Isopropylmalate + NAD <-> 2-isopropyl-3-oxosuccinate + NADH + H+  (cytosol)
   Genes: mfj:MFLOJ_17260

11. (R)-2-Methylmalate Hydro-Lyase, EC 4.2.1.35
   D-Citramalate <-> H2O + Citraconate  (cytosol)
   Genes: mfj:MFLOJ_17200 or mfj:MFLOJ_17190 or acry:AC20117_22645

12. 2-methylmaleate hydratase
   Citraconate + H2O <-> D-erythro-3-Methylmalate  (cytosol)
   Genes: mfj:MFLOJ_17200 or mfj:MFLOJ_17190 or acry:AC20117_22645

13. (2R,3S)-3-methylmalate:NAD+ oxidoreductase, EC 1.1.1.85
   D-erythro-3-Methylmalate + NAD -> NADH + CO2 + 2-Oxobutyrate  (cytosol)
   Genes: mfj:MFLOJ_17260

14. Acetolactate Synthase, EC 2.2.1.6
   Pyruvate + H+ + 2-Oxobutyrate <-> CO2 + 2-Aceto-2-hydroxybutanoate  (cytosol)
   Genes: mfj:MFLOJ_41250 or mfj:MFLOJ_06510 or mfj:MFLOJ_30780 or msa:Mycsm_04004 or mfj:MFLOJ_17330 or mfj:MFLOJ_17320 or mfj:MFLOJ_25170

15. (S)-2-Aceto-2-hydroxybutanoate:NADP+ oxidoreductase (isomerizing), EC 1.1.1.86, 5.4.99.3
   2-Aceto-2-hydroxybutanoate <-> (R)-3-Hydroxy-3-methyl-2-oxopentanoate  (cytosol)
   Genes: mit:OCO_36690

16. (R)-2,3-Dihydroxy-3-methylpentanoate:NADP+ oxidoreductase, EC 1.1.1.86
   NADP + 2,3-Dihydroxy-3-methylvalerate <-> NADPH + H+ + (R)-3-Hydroxy-3-methyl-2-oxopentanoate  (cytosol)
   Genes: mit:OCO_36690

17. Dihydroxy-Acid Dehydratase, EC 4.2.1.9
   2,3-Dihydroxy-3-methylvalerate -> H2O + 3MOP  (cytosol)
   Genes: mfj:MFLOJ_31380

Genes: mfj:MFLOJ_41250, mfj:MFLOJ_06510, mfj:MFLOJ_30780, msa:Mycsm_04004, mfj:MFLOJ_17330, mfj:MFLOJ_17320, mfj:MFLOJ_25170, req:REQ_41410, mfj:MFLOJ_38930, sku:Sulku_2675, mfj:MFLOJ_17260, mfj:MFLOJ_17200, mfj:MFLOJ_17190, acry:AC20117_22645, mfj:MFLOJ_29570, mfj:MFLOJ_31380, mit:OCO_36690

Subsystem: Valine, leucine and isoleucine biosynthesis